phosphatidylcholine biosynthesis I in an organism or community that the file does not name
Subsystem of filtered-Reactions.tbl (DriesClose/Validation-PaRMMoSaHN), a genome-scale metabolic model of an organism or community that the file does not name. It holds 5 reactions and 2 genes.

1. ATP:choline phosphotransferase, EC 2.7.1.32
   ATP + Choline -> H+ + ADP + Phosphocholine  (cytosol)
   Genes: KDHFCO_09380

2. CDP-choline:1,2-diacyl-sn-glycerol cholinephosphotransferase, EC 2.7.8.2, 2.7.8.16
   CDPcholine + 1,2-Diacyl-sn-glycerol -> H+ + CMP + Lecithin  (cytosol)
   Genes: KDHFCO_10255

3. CDP-choline:1-alkyl-2-acetylglycerol cholinephosphotransferase, EC 2.7.8.2, 2.7.8.16
   CDPcholine + 1-Alkyl-2-acetyl-sn-glycerol <-> H+ + CMP + 2-Acetyl-1-alkyl-sn-glycero-3-phosphocholine  (cytosol)
   Genes: KDHFCO_10255

4. CMP-N-trimethyl-2-aminoethylphosphonate:1,2-diacylglycerol cholinephosphotransferase, EC 2.7.8.2, 2.7.8.16
   1,2-Diacyl-sn-glycerol + CMP-2-trimethylaminoethylphosphonate <-> H+ + CMP + Diacylglyceryl-2-trimethylaminoethylphosphonate  (cytosol)
   Genes: KDHFCO_10255

5. rxn07266, EC 2.7.8.2, 2.7.8.16
   CDPcholine + 1-Alkyl-2-acylglycerol <-> H+ + CMP + 1-Radyl-2-acyl-sn-glycero-3-phosphocholine  (cytosol)
   Genes: KDHFCO_10255

Genes: KDHFCO_09380, KDHFCO_10255